Threonine and Lysine Metabolism in an organism or community that the file does not name
Subsystem of CL_bin_11_pep (JianfengLiu1/Biohydrogen_GEMs_iMeta), a genome-scale metabolic model of an organism or community that the file does not name. It holds 15 reactions and 12 genes.
The model file names no subsystems; reactions are grouped by the subsystem or pathway that their identifiers have in BiGG, VMH, KEGG or MetaCyc, so a group may be only a fragment of its pathway.

1. Aspartate kinase, EC 2.7.2.4
   L-Aspartate + ATP <=> 4-Phospho-L-aspartate + ADP  (cytosol)
   Genes: CL_bin_11_GM000679

2. Aspartate-semialdehyde dehydrogenase, EC 1.2.1.11
   L-Aspartate 4-semialdehyde + Nicotinamide adenine dinucleotide phosphate + Phosphate <=> 4-Phospho-L-aspartate + H+ + Nicotinamide adenine dinucleotide phosphate - reduced  (cytosol)
   Genes: CL_bin_11_GM001466

3. L-allo-threonine dehydrogenase, EC 1.1.1.381
   L-Allo-threonine + Nicotinamide adenine dinucleotide phosphate <=> L-2-Amino-3-oxobutanoate + H+ + Nicotinamide adenine dinucleotide phosphate - reduced  (cytosol)
   Genes: CL_bin_11_GM001943

4. L-2-amino-3-oxobutanoate decarboxylation (spontaneous), EC 1.1.1.381
   L-2-Amino-3-oxobutanoate + H+ => Aminoacetone + CO2  (cytosol)
   Genes: none (spontaneous)

5. Homoserine dehydrogenase (NADPH), EC 1.1.1.3
   L-Homoserine + Nicotinamide adenine dinucleotide phosphate <=> L-Aspartate 4-semialdehyde + H+ + Nicotinamide adenine dinucleotide phosphate - reduced  (cytosol)
   Genes: CL_bin_11_GM001522

6. Dihydrodipicolinate synthase
   L-Aspartate 4-semialdehyde + Pyruvate => 2,3-Dihydrodipicolinate + 2 H2O + H+  (cytosol)
   Genes: CL_bin_11_GM001467

7. Dihydrodipicolinate reductase (NADPH), EC 1.3.1.26
   2,3-Dihydrodipicolinate + H+ + Nicotinamide adenine dinucleotide phosphate - reduced => Nicotinamide adenine dinucleotide phosphate + 2,3,4,5-Tetrahydrodipicolinate  (cytosol)
   Genes: CL_bin_11_GM001465

8. Tetrahydrodipicolinate succinylase, EC 2.3.1.117
   H2O + Succinyl-CoA + 2,3,4,5-Tetrahydrodipicolinate => Coenzyme A + N-Succinyl-2-L-amino-6-oxoheptanedioate  (cytosol)

9. Succinyldiaminopimelate transaminase, EC 2.6.1.17
   2-Oxoglutarate + N-Succinyl-LL-2,6-diaminoheptanedioate <=> L-Glutamate + N-Succinyl-2-L-amino-6-oxoheptanedioate  (cytosol)
   Genes: CL_bin_11_GM001137 or CL_bin_11_GM001848

10. Succinyl-diaminopimelate desuccinylase, EC 3.5.1.18
   H2O + N-Succinyl-LL-2,6-diaminoheptanedioate => LL-2,6-Diaminoheptanedioate + Succinate  (cytosol)
   Genes: CL_bin_11_GM000467

11. Diaminopimelate epimerase, EC 5.1.1.7
   LL-2,6-Diaminoheptanedioate <=> Meso-2,6-Diaminoheptanedioate  (cytosol)
   Genes: CL_bin_11_GM001138

12. Diaminopimelate decarboxylase, EC 4.1.1.20
   Meso-2,6-Diaminoheptanedioate + H+ => CO2 + L-Lysine  (cytosol)
   Genes: CL_bin_11_GM000820

13. L-allo-Threonine Aldolase
   L-Allo-threonine => Acetaldehyde + Glycine  (cytosol)
   Genes: CL_bin_11_GM001645

14. Threonine synthase, EC 4.2.3.1
   H2O + O-Phospho-L-homoserine => Phosphate + L-Threonine  (cytosol)

15. Threonine aldolase, EC 4.1.2.48, 4.1.2.5
   L-Threonine => Acetaldehyde + Glycine  (cytosol)
   Genes: CL_bin_11_GM001645